One subsystem of AGORA2 Staphylococcus aureus subsp aureus PB32, a genome-scale metabolic model of Staphylococcus aureus subsp aureus PB32, version 2.01: 7 reactions and 8 genes.

reaction | equation | compartment | EC | gene rule | PMID
1-pyrroline-5-carboxylate dehydrogenase | 1-Pyrroline-5-carboxylate + 2 H2O + NAD+ => L-glutamate + H+ + NADH | cytosol | 1.5.1.12 | D933_RS0110790 | -
Glutamine Synthetase | ATP + L-glutamate + Ammonium => ADP + L-glutamine + H+ + phosphate | cytosol | 6.3.1.2 | 1265302.3.479_18.peg | -
L-Glutamate:NADP+ oxidoreductase (transaminating) | 2 L-glutamate + NADP+ <=> 2-Oxoglutarate + L-glutamine + H+ + NADPH | cytosol | 1.4.1.13 | D933_RS0109380 and D933_RS0109375 | -
D-alanine transaminase | 2-Oxoglutarate + D-alanine <=> D-Glutamate + Pyruvate | cytosol | 2.6.1.21 | D933_RS0110095 | -
glutamate racemase | D-Glutamate <=> L-glutamate | cytosol | 5.1.1.3 | 1265302.3.1359.peg | -
glutamate synthase (NADH2) | 2-Oxoglutarate + L-glutamine + H+ + NADH => 2 L-glutamate + NAD+ | cytosol | 1.4.1.13 | 1265302.3.1727_1.peg or 1265302.3.1728_2.peg | -
1-pyrroline-5-carboxylate dehydrogenase | L-Glutamate 5-semialdehyde + H2O + NAD+ => L-glutamate + 2 H+ + NADH | cytosol | 1.5.1.12 | D933_RS0110790 | -

Subsystem: Glutamate metabolism